Choline/ethanolaminephosphotransferase 1 (gene CEPT1, UniProt Q9Y6K0, HMDBP03349, locus 1p13.3); also called hCEPT1 (part 16 of 18)

Organism: Homo sapiens

Associated metabolites:
PC(22:6(4Z,7Z,10Z,13E,15E,19Z)-OH(17)/22:5(4Z,7Z,10Z,13Z,16Z)); PC(22:6(4Z,7Z,10Z,13E,15E,19Z)-OH(17)/22:5(7Z,10Z,13Z,16Z,19Z)); PC(22:6(4Z,7Z,10Z,13E,15E,19Z)-OH(17)/22:6(4Z,7Z,10Z,13Z,16Z,19Z)); PC(22:6(4Z,7Z,10Z,13E,15E,19Z)-OH(17)/24:0); PC(22:6(4Z,7Z,10Z,13E,15E,19Z)-OH(17)/24:1(15Z)); PC(22:6(4Z,7Z,10Z,13E,15E,19Z)-OH(17)/2:0); PC(22:6(4Z,7Z,10Z,13E,15E,19Z)-OH(17)/DiMe(11,3)); PC(22:6(4Z,7Z,10Z,13E,15E,19Z)-OH(17)/DiMe(11,5)); PC(22:6(4Z,7Z,10Z,13E,15E,19Z)-OH(17)/DiMe(13,5)); PC(22:6(4Z,7Z,10Z,13E,15E,19Z)-OH(17)/DiMe(9,3)); PC(22:6(4Z,7Z,10Z,13E,15E,19Z)-OH(17)/DiMe(9,5)); PC(22:6(4Z,7Z,10Z,13E,15E,19Z)-OH(17)/P-16:0); PC(22:6(4Z,7Z,10Z,13E,15E,19Z)-OH(17)/P-18:0); PC(22:6(4Z,7Z,10Z,13E,15E,19Z)-OH(17)/P-18:1(11Z)); PC(22:6(4Z,7Z,10Z,13E,15E,19Z)-OH(17)/P-18:1(9Z)); PC(22:6(4Z,7Z,10Z,13Z,16Z,19Z)/18:1(12Z)-2OH(9,10)); PC(22:6(4Z,7Z,10Z,13Z,16Z,19Z)/18:1(12Z)-O(9S,10R)); PC(22:6(4Z,7Z,10Z,13Z,16Z,19Z)/18:1(9Z)-O(12,13)); PC(22:6(4Z,7Z,10Z,13Z,16Z,19Z)/18:2(10E,12Z)+=O(9)); PC(22:6(4Z,7Z,10Z,13Z,16Z,19Z)/18:2(9Z,11E)+=O(13)); PC(22:6(4Z,7Z,10Z,13Z,16Z,19Z)/18:3(10,12,15)-OH(9)); PC(22:6(4Z,7Z,10Z,13Z,16Z,19Z)/18:3(9,11,15)-OH(13)); PC(22:6(4Z,7Z,10Z,13Z,16Z,19Z)/20:3(5Z,11Z,14Z)-O(8,9)); PC(22:6(4Z,7Z,10Z,13Z,16Z,19Z)/20:3(5Z,8Z,11Z)-O(14R,15S)); PC(22:6(4Z,7Z,10Z,13Z,16Z,19Z)/20:3(5Z,8Z,14Z)-O(11S,12R)); PC(22:6(4Z,7Z,10Z,13Z,16Z,19Z)/20:3(6,8,11)-OH(5)); PC(22:6(4Z,7Z,10Z,13Z,16Z,19Z)/20:3(8Z,11Z,14Z)-2OH(5,6)); PC(22:6(4Z,7Z,10Z,13Z,16Z,19Z)/20:3(8Z,11Z,14Z)-O(5,6)); PC(22:6(4Z,7Z,10Z,13Z,16Z,19Z)/20:4(5E,8Z,12Z,14Z)-OH(11R)); PC(22:6(4Z,7Z,10Z,13Z,16Z,19Z)/20:4(5Z,7E,11Z,14Z)-OH(9)); PC(22:6(4Z,7Z,10Z,13Z,16Z,19Z)/20:4(5Z,8Z,10E,14Z)-OH(12S)); PC(22:6(4Z,7Z,10Z,13Z,16Z,19Z)/20:4(5Z,8Z,11Z,13E)+=O(15)); PC(22:6(4Z,7Z,10Z,13Z,16Z,19Z)/20:4(5Z,8Z,11Z,13E)-OH(15S)); PC(22:6(4Z,7Z,10Z,13Z,16Z,19Z)/20:4(5Z,8Z,11Z,14Z)-OH(16R)); PC(22:6(4Z,7Z,10Z,13Z,16Z,19Z)/20:4(5Z,8Z,11Z,14Z)-OH(17)); PC(22:6(4Z,7Z,10Z,13Z,16Z,19Z)/20:4(5Z,8Z,11Z,14Z)-OH(18R)); PC(22:6(4Z,7Z,10Z,13Z,16Z,19Z)/20:4(5Z,8Z,11Z,14Z)-OH(19S)); PC(22:6(4Z,7Z,10Z,13Z,16Z,19Z)/20:4(5Z,8Z,11Z,14Z)-OH(20)); PC(22:6(4Z,7Z,10Z,13Z,16Z,19Z)/20:4(6E,8Z,11Z,13E)-2OH(5S,15S)); PC(22:6(4Z,7Z,10Z,13Z,16Z,19Z)/20:4(6E,8Z,11Z,14Z)+=O(5)); PC(22:6(4Z,7Z,10Z,13Z,16Z,19Z)/20:4(6E,8Z,11Z,14Z)-OH(5S)); PC(22:6(4Z,7Z,10Z,13Z,16Z,19Z)/20:4(6Z,8E,10E,14Z)-2OH(5S,12R)); PC(22:6(4Z,7Z,10Z,13Z,16Z,19Z)/20:4(7E,9E,11Z,13E)-3OH(5S,6R,15S)); PC(22:6(4Z,7Z,10Z,13Z,16Z,19Z)/20:4(8Z,11Z,14Z,17Z)-2OH(5S,6R)); PC(22:6(4Z,7Z,10Z,13Z,16Z,19Z)/20:5(5Z,8Z,10E,14Z,17Z)-OH(12)); PC(22:6(4Z,7Z,10Z,13Z,16Z,19Z)/20:5(5Z,8Z,11Z,14Z,16E)-OH(18)); PC(22:6(4Z,7Z,10Z,13Z,16Z,19Z)/20:5(5Z,8Z,11Z,14Z,16E)-OH(18R)); PC(22:6(4Z,7Z,10Z,13Z,16Z,19Z)/20:5(6E,8Z,11Z,14Z,17Z)-OH(5)); PC(22:6(4Z,7Z,10Z,13Z,16Z,19Z)/20:5(7Z,9Z,11E,13E,17Z)-3OH(5,6,15)); PC(22:6(4Z,7Z,10Z,13Z,16Z,19Z)/22:5(4Z,7Z,10Z,13Z,19Z)-O(16,17)); PC(22:6(4Z,7Z,10Z,13Z,16Z,19Z)/22:6(4Z,7Z,10Z,12E,16Z,19Z)-OH(14)); PC(22:6(4Z,7Z,10Z,13Z,16Z,19Z)/22:6(4Z,7Z,10Z,13E,15E,19Z)-OH(17)); PC(22:6(4Z,7Z,10Z,13Z,16Z,19Z)/22:6(4Z,7Z,11E,13Z,15E,19Z)-2OH(10S,17)); PC(22:6(4Z,7Z,10Z,13Z,16Z,19Z)/22:6(4Z,8Z,10Z,13Z,16Z,19Z)-OH(7)); PC(22:6(4Z,7Z,10Z,13Z,16Z,19Z)/22:6(5Z,7Z,10Z,13Z,16Z,19Z)-OH(4)); PC(22:6(4Z,7Z,10Z,13Z,16Z,19Z)/22:6(5Z,8E,10Z,13Z,15E,19Z)-2OH(7S, 17S)); PC(22:6(4Z,7Z,10Z,13Z,16Z,19Z)/5-iso PGF2VI); PC(22:6(4Z,7Z,10Z,13Z,16Z,19Z)/6 keto-PGF1alpha); PC(22:6(4Z,7Z,10Z,13Z,16Z,19Z)/LTE4); PC(22:6(4Z,7Z,10Z,13Z,16Z,19Z)/PGD1); PC(22:6(4Z,7Z,10Z,13Z,16Z,19Z)/PGD2); PC(22:6(4Z,7Z,10Z,13Z,16Z,19Z)/PGE1); PC(22:6(4Z,7Z,10Z,13Z,16Z,19Z)/PGE2); PC(22:6(4Z,7Z,10Z,13Z,16Z,19Z)/PGF1alpha); PC(22:6(4Z,7Z,10Z,13Z,16Z,19Z)/PGF2alpha); PC(22:6(4Z,7Z,10Z,13Z,16Z,19Z)/PGJ2); PC(22:6(4Z,7Z,10Z,13Z,16Z,19Z)/TXB2); PC(22:6(4Z,7Z,11E,13Z,15E,19Z)-2OH(10S,17)/14:0); PC(22:6(4Z,7Z,11E,13Z,15E,19Z)-2OH(10S,17)/14:1(9Z)); PC(22:6(4Z,7Z,11E,13Z,15E,19Z)-2OH(10S,17)/15:0); PC(22:6(4Z,7Z,11E,13Z,15E,19Z)-2OH(10S,17)/16:0); PC(22:6(4Z,7Z,11E,13Z,15E,19Z)-2OH(10S,17)/16:1(9Z)); PC(22:6(4Z,7Z,11E,13Z,15E,19Z)-2OH(10S,17)/17:0); PC(22:6(4Z,7Z,11E,13Z,15E,19Z)-2OH(10S,17)/18:0); PC(22:6(4Z,7Z,11E,13Z,15E,19Z)-2OH(10S,17)/18:1(11Z)); PC(22:6(4Z,7Z,11E,13Z,15E,19Z)-2OH(10S,17)/18:1(9Z)); PC(22:6(4Z,7Z,11E,13Z,15E,19Z)-2OH(10S,17)/18:2(9Z,12Z)); PC(22:6(4Z,7Z,11E,13Z,15E,19Z)-2OH(10S,17)/18:3(6Z,9Z,12Z)); PC(22:6(4Z,7Z,11E,13Z,15E,19Z)-2OH(10S,17)/18:3(9Z,12Z,15Z)); PC(22:6(4Z,7Z,11E,13Z,15E,19Z)-2OH(10S,17)/18:4(6Z,9Z,12Z,15Z)); PC(22:6(4Z,7Z,11E,13Z,15E,19Z)-2OH(10S,17)/20:0); PC(22:6(4Z,7Z,11E,13Z,15E,19Z)-2OH(10S,17)/20:1(11Z)); PC(22:6(4Z,7Z,11E,13Z,15E,19Z)-2OH(10S,17)/20:2(11Z,14Z)); PC(22:6(4Z,7Z,11E,13Z,15E,19Z)-2OH(10S,17)/20:3(5Z,8Z,11Z)); PC(22:6(4Z,7Z,11E,13Z,15E,19Z)-2OH(10S,17)/20:3(8Z,11Z,14Z)); PC(22:6(4Z,7Z,11E,13Z,15E,19Z)-2OH(10S,17)/20:4(5Z,8Z,11Z,14Z)); PC(22:6(4Z,7Z,11E,13Z,15E,19Z)-2OH(10S,17)/20:4(8Z,11Z,14Z,17Z)); PC(22:6(4Z,7Z,11E,13Z,15E,19Z)-2OH(10S,17)/20:5(5Z,8Z,11Z,14Z,17Z)); PC(22:6(4Z,7Z,11E,13Z,15E,19Z)-2OH(10S,17)/22:0); PC(22:6(4Z,7Z,11E,13Z,15E,19Z)-2OH(10S,17)/22:1(13Z)); PC(22:6(4Z,7Z,11E,13Z,15E,19Z)-2OH(10S,17)/22:2(13Z,16Z)); PC(22:6(4Z,7Z,11E,13Z,15E,19Z)-2OH(10S,17)/22:3(10Z,13Z,16Z)); PC(22:6(4Z,7Z,11E,13Z,15E,19Z)-2OH(10S,17)/22:4(7Z,10Z,13Z,16Z)); PC(22:6(4Z,7Z,11E,13Z,15E,19Z)-2OH(10S,17)/22:5(4Z,7Z,10Z,13Z,16Z)); PC(22:6(4Z,7Z,11E,13Z,15E,19Z)-2OH(10S,17)/22:5(7Z,10Z,13Z,16Z,19Z)); PC(22:6(4Z,7Z,11E,13Z,15E,19Z)-2OH(10S,17)/22:6(4Z,7Z,10Z,13Z,16Z,19Z)); PC(22:6(4Z,7Z,11E,13Z,15E,19Z)-2OH(10S,17)/24:0); PC(22:6(4Z,7Z,11E,13Z,15E,19Z)-2OH(10S,17)/24:1(15Z)); PC(22:6(4Z,7Z,11E,13Z,15E,19Z)-2OH(10S,17)/2:0); PC(22:6(4Z,7Z,11E,13Z,15E,19Z)-2OH(10S,17)/DiMe(11,3)); PC(22:6(4Z,7Z,11E,13Z,15E,19Z)-2OH(10S,17)/DiMe(11,5)); PC(22:6(4Z,7Z,11E,13Z,15E,19Z)-2OH(10S,17)/DiMe(13,5)); PC(22:6(4Z,7Z,11E,13Z,15E,19Z)-2OH(10S,17)/DiMe(9,3)); PC(22:6(4Z,7Z,11E,13Z,15E,19Z)-2OH(10S,17)/DiMe(9,5)); PC(22:6(4Z,7Z,11E,13Z,15E,19Z)-2OH(10S,17)/P-16:0); PC(22:6(4Z,7Z,11E,13Z,15E,19Z)-2OH(10S,17)/P-18:0); PC(22:6(4Z,7Z,11E,13Z,15E,19Z)-2OH(10S,17)/P-18:1(11Z)); PC(22:6(4Z,7Z,11E,13Z,15E,19Z)-2OH(10S,17)/P-18:1(9Z)); PC(22:6(4Z,8Z,10Z,13Z,16Z,19Z)-OH(7)/14:0); PC(22:6(4Z,8Z,10Z,13Z,16Z,19Z)-OH(7)/14:1(9Z)); PC(22:6(4Z,8Z,10Z,13Z,16Z,19Z)-OH(7)/15:0); PC(22:6(4Z,8Z,10Z,13Z,16Z,19Z)-OH(7)/16:0); PC(22:6(4Z,8Z,10Z,13Z,16Z,19Z)-OH(7)/16:1(9Z)); PC(22:6(4Z,8Z,10Z,13Z,16Z,19Z)-OH(7)/17:0); PC(22:6(4Z,8Z,10Z,13Z,16Z,19Z)-OH(7)/18:0); PC(22:6(4Z,8Z,10Z,13Z,16Z,19Z)-OH(7)/18:1(11Z)); PC(22:6(4Z,8Z,10Z,13Z,16Z,19Z)-OH(7)/18:1(9Z)); PC(22:6(4Z,8Z,10Z,13Z,16Z,19Z)-OH(7)/18:2(9Z,12Z)); PC(22:6(4Z,8Z,10Z,13Z,16Z,19Z)-OH(7)/18:3(6Z,9Z,12Z)); PC(22:6(4Z,8Z,10Z,13Z,16Z,19Z)-OH(7)/18:3(9Z,12Z,15Z)); PC(22:6(4Z,8Z,10Z,13Z,16Z,19Z)-OH(7)/18:4(6Z,9Z,12Z,15Z)); PC(22:6(4Z,8Z,10Z,13Z,16Z,19Z)-OH(7)/20:0); PC(22:6(4Z,8Z,10Z,13Z,16Z,19Z)-OH(7)/20:1(11Z)); PC(22:6(4Z,8Z,10Z,13Z,16Z,19Z)-OH(7)/20:2(11Z,14Z)); PC(22:6(4Z,8Z,10Z,13Z,16Z,19Z)-OH(7)/20:3(5Z,8Z,11Z)); PC(22:6(4Z,8Z,10Z,13Z,16Z,19Z)-OH(7)/20:3(8Z,11Z,14Z)); PC(22:6(4Z,8Z,10Z,13Z,16Z,19Z)-OH(7)/20:4(5Z,8Z,11Z,14Z)); PC(22:6(4Z,8Z,10Z,13Z,16Z,19Z)-OH(7)/20:4(8Z,11Z,14Z,17Z)); PC(22:6(4Z,8Z,10Z,13Z,16Z,19Z)-OH(7)/20:5(5Z,8Z,11Z,14Z,17Z)); PC(22:6(4Z,8Z,10Z,13Z,16Z,19Z)-OH(7)/22:0); PC(22:6(4Z,8Z,10Z,13Z,16Z,19Z)-OH(7)/22:1(13Z)); PC(22:6(4Z,8Z,10Z,13Z,16Z,19Z)-OH(7)/22:2(13Z,16Z)); PC(22:6(4Z,8Z,10Z,13Z,16Z,19Z)-OH(7)/22:3(10Z,13Z,16Z)); PC(22:6(4Z,8Z,10Z,13Z,16Z,19Z)-OH(7)/22:4(7Z,10Z,13Z,16Z)); PC(22:6(4Z,8Z,10Z,13Z,16Z,19Z)-OH(7)/22:5(4Z,7Z,10Z,13Z,16Z)); PC(22:6(4Z,8Z,10Z,13Z,16Z,19Z)-OH(7)/22:5(7Z,10Z,13Z,16Z,19Z)); PC(22:6(4Z,8Z,10Z,13Z,16Z,19Z)-OH(7)/22:6(4Z,7Z,10Z,13Z,16Z,19Z)); PC(22:6(4Z,8Z,10Z,13Z,16Z,19Z)-OH(7)/24:0); PC(22:6(4Z,8Z,10Z,13Z,16Z,19Z)-OH(7)/24:1(15Z)); PC(22:6(4Z,8Z,10Z,13Z,16Z,19Z)-OH(7)/2:0); PC(22:6(4Z,8Z,10Z,13Z,16Z,19Z)-OH(7)/DiMe(11,3)); PC(22:6(4Z,8Z,10Z,13Z,16Z,19Z)-OH(7)/DiMe(11,5)); PC(22:6(4Z,8Z,10Z,13Z,16Z,19Z)-OH(7)/DiMe(13,5)); PC(22:6(4Z,8Z,10Z,13Z,16Z,19Z)-OH(7)/DiMe(9,3)); PC(22:6(4Z,8Z,10Z,13Z,16Z,19Z)-OH(7)/DiMe(9,5)); PC(22:6(4Z,8Z,10Z,13Z,16Z,19Z)-OH(7)/P-16:0); PC(22:6(4Z,8Z,10Z,13Z,16Z,19Z)-OH(7)/P-18:0); PC(22:6(4Z,8Z,10Z,13Z,16Z,19Z)-OH(7)/P-18:1(11Z)); PC(22:6(4Z,8Z,10Z,13Z,16Z,19Z)-OH(7)/P-18:1(9Z)); PC(22:6(5Z,7Z,10Z,13Z,16Z,19Z)-OH(4)/14:0); PC(22:6(5Z,7Z,10Z,13Z,16Z,19Z)-OH(4)/14:1(9Z)); PC(22:6(5Z,7Z,10Z,13Z,16Z,19Z)-OH(4)/15:0); PC(22:6(5Z,7Z,10Z,13Z,16Z,19Z)-OH(4)/16:0); PC(22:6(5Z,7Z,10Z,13Z,16Z,19Z)-OH(4)/16:1(9Z)); PC(22:6(5Z,7Z,10Z,13Z,16Z,19Z)-OH(4)/17:0); PC(22:6(5Z,7Z,10Z,13Z,16Z,19Z)-OH(4)/18:0); PC(22:6(5Z,7Z,10Z,13Z,16Z,19Z)-OH(4)/18:1(11Z)); PC(22:6(5Z,7Z,10Z,13Z,16Z,19Z)-OH(4)/18:1(9Z)); PC(22:6(5Z,7Z,10Z,13Z,16Z,19Z)-OH(4)/18:2(9Z,12Z)); PC(22:6(5Z,7Z,10Z,13Z,16Z,19Z)-OH(4)/18:3(6Z,9Z,12Z)); PC(22:6(5Z,7Z,10Z,13Z,16Z,19Z)-OH(4)/18:3(9Z,12Z,15Z)); PC(22:6(5Z,7Z,10Z,13Z,16Z,19Z)-OH(4)/18:4(6Z,9Z,12Z,15Z)); PC(22:6(5Z,7Z,10Z,13Z,16Z,19Z)-OH(4)/20:0); PC(22:6(5Z,7Z,10Z,13Z,16Z,19Z)-OH(4)/20:1(11Z)); PC(22:6(5Z,7Z,10Z,13Z,16Z,19Z)-OH(4)/20:2(11Z,14Z)); PC(22:6(5Z,7Z,10Z,13Z,16Z,19Z)-OH(4)/20:3(5Z,8Z,11Z)); PC(22:6(5Z,7Z,10Z,13Z,16Z,19Z)-OH(4)/20:3(8Z,11Z,14Z)); PC(22:6(5Z,7Z,10Z,13Z,16Z,19Z)-OH(4)/20:4(5Z,8Z,11Z,14Z)); PC(22:6(5Z,7Z,10Z,13Z,16Z,19Z)-OH(4)/20:4(8Z,11Z,14Z,17Z)); PC(22:6(5Z,7Z,10Z,13Z,16Z,19Z)-OH(4)/20:5(5Z,8Z,11Z,14Z,17Z)); PC(22:6(5Z,7Z,10Z,13Z,16Z,19Z)-OH(4)/22:0); PC(22:6(5Z,7Z,10Z,13Z,16Z,19Z)-OH(4)/22:1(13Z)); PC(22:6(5Z,7Z,10Z,13Z,16Z,19Z)-OH(4)/22:2(13Z,16Z)); PC(22:6(5Z,7Z,10Z,13Z,16Z,19Z)-OH(4)/22:3(10Z,13Z,16Z)); PC(22:6(5Z,7Z,10Z,13Z,16Z,19Z)-OH(4)/22:4(7Z,10Z,13Z,16Z)); PC(22:6(5Z,7Z,10Z,13Z,16Z,19Z)-OH(4)/22:5(4Z,7Z,10Z,13Z,16Z)); PC(22:6(5Z,7Z,10Z,13Z,16Z,19Z)-OH(4)/22:5(7Z,10Z,13Z,16Z,19Z)); PC(22:6(5Z,7Z,10Z,13Z,16Z,19Z)-OH(4)/22:6(4Z,7Z,10Z,13Z,16Z,19Z)); PC(22:6(5Z,7Z,10Z,13Z,16Z,19Z)-OH(4)/24:0); PC(22:6(5Z,7Z,10Z,13Z,16Z,19Z)-OH(4)/24:1(15Z)); PC(22:6(5Z,7Z,10Z,13Z,16Z,19Z)-OH(4)/2:0); PC(22:6(5Z,7Z,10Z,13Z,16Z,19Z)-OH(4)/DiMe(11,3)); PC(22:6(5Z,7Z,10Z,13Z,16Z,19Z)-OH(4)/DiMe(11,5)); PC(22:6(5Z,7Z,10Z,13Z,16Z,19Z)-OH(4)/DiMe(13,5)); PC(22:6(5Z,7Z,10Z,13Z,16Z,19Z)-OH(4)/DiMe(9,3)); PC(22:6(5Z,7Z,10Z,13Z,16Z,19Z)-OH(4)/DiMe(9,5)); PC(22:6(5Z,7Z,10Z,13Z,16Z,19Z)-OH(4)/P-16:0); PC(22:6(5Z,7Z,10Z,13Z,16Z,19Z)-OH(4)/P-18:0); PC(22:6(5Z,7Z,10Z,13Z,16Z,19Z)-OH(4)/P-18:1(11Z)); PC(22:6(5Z,7Z,10Z,13Z,16Z,19Z)-OH(4)/P-18:1(9Z)); PC(22:6(5Z,8E,10Z,13Z,15E,19Z)-2OH(7S, 17S)/14:0); PC(22:6(5Z,8E,10Z,13Z,15E,19Z)-2OH(7S, 17S)/14:1(9Z)); PC(22:6(5Z,8E,10Z,13Z,15E,19Z)-2OH(7S, 17S)/15:0); PC(22:6(5Z,8E,10Z,13Z,15E,19Z)-2OH(7S, 17S)/16:0); PC(22:6(5Z,8E,10Z,13Z,15E,19Z)-2OH(7S, 17S)/16:1(9Z)); PC(22:6(5Z,8E,10Z,13Z,15E,19Z)-2OH(7S, 17S)/17:0); PC(22:6(5Z,8E,10Z,13Z,15E,19Z)-2OH(7S, 17S)/18:0); PC(22:6(5Z,8E,10Z,13Z,15E,19Z)-2OH(7S, 17S)/18:1(11Z)); PC(22:6(5Z,8E,10Z,13Z,15E,19Z)-2OH(7S, 17S)/18:1(9Z)); PC(22:6(5Z,8E,10Z,13Z,15E,19Z)-2OH(7S, 17S)/18:2(9Z,12Z)); PC(22:6(5Z,8E,10Z,13Z,15E,19Z)-2OH(7S, 17S)/18:3(6Z,9Z,12Z)); PC(22:6(5Z,8E,10Z,13Z,15E,19Z)-2OH(7S, 17S)/18:3(9Z,12Z,15Z)); PC(22:6(5Z,8E,10Z,13Z,15E,19Z)-2OH(7S, 17S)/18:4(6Z,9Z,12Z,15Z)); PC(22:6(5Z,8E,10Z,13Z,15E,19Z)-2OH(7S, 17S)/20:0); PC(22:6(5Z,8E,10Z,13Z,15E,19Z)-2OH(7S, 17S)/20:1(11Z)); PC(22:6(5Z,8E,10Z,13Z,15E,19Z)-2OH(7S, 17S)/20:2(11Z,14Z)); PC(22:6(5Z,8E,10Z,13Z,15E,19Z)-2OH(7S, 17S)/20:3(5Z,8Z,11Z)); PC(22:6(5Z,8E,10Z,13Z,15E,19Z)-2OH(7S, 17S)/20:3(8Z,11Z,14Z)); PC(22:6(5Z,8E,10Z,13Z,15E,19Z)-2OH(7S, 17S)/20:4(5Z,8Z,11Z,14Z)); PC(22:6(5Z,8E,10Z,13Z,15E,19Z)-2OH(7S, 17S)/20:4(8Z,11Z,14Z,17Z)); PC(22:6(5Z,8E,10Z,13Z,15E,19Z)-2OH(7S, 17S)/20:5(5Z,8Z,11Z,14Z,17Z)); PC(22:6(5Z,8E,10Z,13Z,15E,19Z)-2OH(7S, 17S)/22:0); PC(22:6(5Z,8E,10Z,13Z,15E,19Z)-2OH(7S, 17S)/22:1(13Z)); PC(22:6(5Z,8E,10Z,13Z,15E,19Z)-2OH(7S, 17S)/22:2(13Z,16Z)); PC(22:6(5Z,8E,10Z,13Z,15E,19Z)-2OH(7S, 17S)/22:3(10Z,13Z,16Z)); PC(22:6(5Z,8E,10Z,13Z,15E,19Z)-2OH(7S, 17S)/22:4(7Z,10Z,13Z,16Z)); PC(22:6(5Z,8E,10Z,13Z,15E,19Z)-2OH(7S, 17S)/22:5(4Z,7Z,10Z,13Z,16Z)); PC(22:6(5Z,8E,10Z,13Z,15E,19Z)-2OH(7S, 17S)/22:5(7Z,10Z,13Z,16Z,19Z)); PC(22:6(5Z,8E,10Z,13Z,15E,19Z)-2OH(7S, 17S)/22:6(4Z,7Z,10Z,13Z,16Z,19Z)); PC(22:6(5Z,8E,10Z,13Z,15E,19Z)-2OH(7S, 17S)/24:0); PC(22:6(5Z,8E,10Z,13Z,15E,19Z)-2OH(7S, 17S)/24:1(15Z)); PC(22:6(5Z,8E,10Z,13Z,15E,19Z)-2OH(7S, 17S)/2:0); PC(22:6(5Z,8E,10Z,13Z,15E,19Z)-2OH(7S, 17S)/DiMe(11,3)); PC(22:6(5Z,8E,10Z,13Z,15E,19Z)-2OH(7S, 17S)/DiMe(11,5)); PC(22:6(5Z,8E,10Z,13Z,15E,19Z)-2OH(7S, 17S)/DiMe(13,5)); PC(22:6(5Z,8E,10Z,13Z,15E,19Z)-2OH(7S, 17S)/DiMe(9,3)); PC(22:6(5Z,8E,10Z,13Z,15E,19Z)-2OH(7S, 17S)/DiMe(9,5)); PC(22:6(5Z,8E,10Z,13Z,15E,19Z)-2OH(7S, 17S)/P-16:0); PC(22:6(5Z,8E,10Z,13Z,15E,19Z)-2OH(7S, 17S)/P-18:0); PC(22:6(5Z,8E,10Z,13Z,15E,19Z)-2OH(7S, 17S)/P-18:1(11Z)); PC(22:6(5Z,8E,10Z,13Z,15E,19Z)-2OH(7S, 17S)/P-18:1(9Z)); PC(24:0/18:1(12Z)-2OH(9,10)); PC(24:0/18:1(12Z)-O(9S,10R)); PC(24:0/18:1(9Z)-O(12,13)); PC(24:0/18:2(10E,12Z)+=O(9)); PC(24:0/18:2(9Z,11E)+=O(13)); PC(24:0/18:3(10,12,15)-OH(9)); PC(24:0/18:3(9,11,15)-OH(13)); PC(24:0/20:3(5Z,11Z,14Z)-O(8,9)); PC(24:0/20:3(5Z,8Z,11Z)-O(14R,15S)); PC(24:0/20:3(5Z,8Z,14Z)-O(11S,12R)); PC(24:0/20:3(6,8,11)-OH(5)); PC(24:0/20:3(8Z,11Z,14Z)-2OH(5,6)); PC(24:0/20:3(8Z,11Z,14Z)-O(5,6)); PC(24:0/20:4(5E,8Z,12Z,14Z)-OH(11R)); PC(24:0/20:4(5Z,7E,11Z,14Z)-OH(9)); PC(24:0/20:4(5Z,8Z,10E,14Z)-OH(12S)); PC(24:0/20:4(5Z,8Z,11Z,13E)+=O(15)); PC(24:0/20:4(5Z,8Z,11Z,13E)-OH(15S)); PC(24:0/20:4(5Z,8Z,11Z,14Z)-OH(16R)); PC(24:0/20:4(5Z,8Z,11Z,14Z)-OH(17)); PC(24:0/20:4(5Z,8Z,11Z,14Z)-OH(18R)); PC(24:0/20:4(5Z,8Z,11Z,14Z)-OH(19S)); PC(24:0/20:4(5Z,8Z,11Z,14Z)-OH(20)); PC(24:0/20:4(6E,8Z,11Z,13E)-2OH(5S,15S)); PC(24:0/20:4(6E,8Z,11Z,14Z)+=O(5)); PC(24:0/20:4(6E,8Z,11Z,14Z)-OH(5S)); PC(24:0/20:4(6Z,8E,10E,14Z)-2OH(5S,12R)); PC(24:0/20:4(7E,9E,11Z,13E)-3OH(5S,6R,15S)); PC(24:0/20:4(8Z,11Z,14Z,17Z)-2OH(5S,6R)); PC(24:0/20:5(5Z,8Z,10E,14Z,17Z)-OH(12)); PC(24:0/20:5(5Z,8Z,11Z,14Z,16E)-OH(18)); PC(24:0/20:5(5Z,8Z,11Z,14Z,16E)-OH(18R)); PC(24:0/20:5(6E,8Z,11Z,14Z,17Z)-OH(5)); PC(24:0/20:5(7Z,9Z,11E,13E,17Z)-3OH(5,6,15)); PC(24:0/22:5(4Z,7Z,10Z,13Z,19Z)-O(16,17)); PC(24:0/22:6(4Z,7Z,10Z,12E,16Z,19Z)-OH(14)); PC(24:0/22:6(4Z,7Z,10Z,13E,15E,19Z)-OH(17)); PC(24:0/22:6(4Z,7Z,11E,13Z,15E,19Z)-2OH(10S,17)); PC(24:0/22:6(4Z,8Z,10Z,13Z,16Z,19Z)-OH(7)); PC(24:0/22:6(5Z,7Z,10Z,13Z,16Z,19Z)-OH(4)); PC(24:0/22:6(5Z,8E,10Z,13Z,15E,19Z)-2OH(7S, 17S)); PC(24:0/5-iso PGF2VI); PC(24:0/6 keto-PGF1alpha); PC(24:0/LTE4); PC(24:0/PGD1); PC(24:0/PGD2); PC(24:0/PGE1); PC(24:0/PGE2); PC(24:0/PGF1alpha); PC(24:0/PGF2alpha); PC(24:0/PGJ2); PC(24:0/TXB2); PC(24:1(15Z)/18:1(12Z)-2OH(9,10)); PC(24:1(15Z)/18:1(12Z)-O(9S,10R)); PC(24:1(15Z)/18:1(9Z)-O(12,13)); PC(24:1(15Z)/18:2(10E,12Z)+=O(9)); PC(24:1(15Z)/18:2(9Z,11E)+=O(13)); PC(24:1(15Z)/18:3(10,12,15)-OH(9)); PC(24:1(15Z)/18:3(9,11,15)-OH(13)); PC(24:1(15Z)/20:3(5Z,11Z,14Z)-O(8,9)); PC(24:1(15Z)/20:3(5Z,8Z,11Z)-O(14R,15S)); PC(24:1(15Z)/20:3(5Z,8Z,14Z)-O(11S,12R)); PC(24:1(15Z)/20:3(6,8,11)-OH(5)); PC(24:1(15Z)/20:3(8Z,11Z,14Z)-2OH(5,6)); PC(24:1(15Z)/20:3(8Z,11Z,14Z)-O(5,6)); PC(24:1(15Z)/20:4(5E,8Z,12Z,14Z)-OH(11R)); PC(24:1(15Z)/20:4(5Z,7E,11Z,14Z)-OH(9)); PC(24:1(15Z)/20:4(5Z,8Z,10E,14Z)-OH(12S)); PC(24:1(15Z)/20:4(5Z,8Z,11Z,13E)+=O(15)); PC(24:1(15Z)/20:4(5Z,8Z,11Z,13E)-OH(15S)); PC(24:1(15Z)/20:4(5Z,8Z,11Z,14Z)-OH(16R)); PC(24:1(15Z)/20:4(5Z,8Z,11Z,14Z)-OH(17)); PC(24:1(15Z)/20:4(5Z,8Z,11Z,14Z)-OH(18R)); PC(24:1(15Z)/20:4(5Z,8Z,11Z,14Z)-OH(19S)); PC(24:1(15Z)/20:4(5Z,8Z,11Z,14Z)-OH(20)); PC(24:1(15Z)/20:4(6E,8Z,11Z,13E)-2OH(5S,15S)); PC(24:1(15Z)/20:4(6E,8Z,11Z,14Z)+=O(5)); PC(24:1(15Z)/20:4(6E,8Z,11Z,14Z)-OH(5S)); PC(24:1(15Z)/20:4(6Z,8E,10E,14Z)-2OH(5S,12R)); PC(24:1(15Z)/20:4(7E,9E,11Z,13E)-3OH(5S,6R,15S)); PC(24:1(15Z)/20:4(8Z,11Z,14Z,17Z)-2OH(5S,6R)); PC(24:1(15Z)/20:5(5Z,8Z,10E,14Z,17Z)-OH(12)); PC(24:1(15Z)/20:5(5Z,8Z,11Z,14Z,16E)-OH(18)); PC(24:1(15Z)/20:5(5Z,8Z,11Z,14Z,16E)-OH(18R)); PC(24:1(15Z)/20:5(6E,8Z,11Z,14Z,17Z)-OH(5)); PC(24:1(15Z)/20:5(7Z,9Z,11E,13E,17Z)-3OH(5,6,15)); PC(24:1(15Z)/22:5(4Z,7Z,10Z,13Z,19Z)-O(16,17)); PC(24:1(15Z)/22:6(4Z,7Z,10Z,12E,16Z,19Z)-OH(14)); PC(24:1(15Z)/22:6(4Z,7Z,10Z,13E,15E,19Z)-OH(17)); PC(24:1(15Z)/22:6(4Z,7Z,11E,13Z,15E,19Z)-2OH(10S,17)); PC(24:1(15Z)/22:6(4Z,8Z,10Z,13Z,16Z,19Z)-OH(7)); PC(24:1(15Z)/22:6(5Z,7Z,10Z,13Z,16Z,19Z)-OH(4)); PC(24:1(15Z)/22:6(5Z,8E,10Z,13Z,15E,19Z)-2OH(7S, 17S)); PC(24:1(15Z)/5-iso PGF2VI); PC(24:1(15Z)/6 keto-PGF1alpha); PC(24:1(15Z)/LTE4); PC(24:1(15Z)/PGD1); PC(24:1(15Z)/PGD2); PC(24:1(15Z)/PGE1); PC(24:1(15Z)/PGE2); PC(24:1(15Z)/PGF1alpha); PC(24:1(15Z)/PGF2alpha); PC(24:1(15Z)/PGJ2); PC(24:1(15Z)/TXB2); PC(2:0/18:1(12Z)-2OH(9,10)); PC(2:0/18:1(12Z)-O(9S,10R)); PC(2:0/18:1(9Z)-O(12,13)); PC(2:0/18:2(10E,12Z)+=O(9)); PC(2:0/18:2(9Z,11E)+=O(13)); PC(2:0/18:3(10,12,15)-OH(9)); PC(2:0/18:3(9,11,15)-OH(13)); PC(2:0/20:3(5Z,11Z,14Z)-O(8,9)); PC(2:0/20:3(5Z,8Z,11Z)-O(14R,15S)); PC(2:0/20:3(5Z,8Z,14Z)-O(11S,12R)); PC(2:0/20:3(6,8,11)-OH(5)); PC(2:0/20:3(8Z,11Z,14Z)-2OH(5,6)); PC(2:0/20:3(8Z,11Z,14Z)-O(5,6)); PC(2:0/20:4(5E,8Z,12Z,14Z)-OH(11R)); PC(2:0/20:4(5Z,7E,11Z,14Z)-OH(9)); PC(2:0/20:4(5Z,8Z,10E,14Z)-OH(12S)); PC(2:0/20:4(5Z,8Z,11Z,13E)+=O(15)); PC(2:0/20:4(5Z,8Z,11Z,13E)-OH(15S)); PC(2:0/20:4(5Z,8Z,11Z,14Z)-OH(16R)); PC(2:0/20:4(5Z,8Z,11Z,14Z)-OH(17)); PC(2:0/20:4(5Z,8Z,11Z,14Z)-OH(18R)); PC(2:0/20:4(5Z,8Z,11Z,14Z)-OH(19S)); PC(2:0/20:4(5Z,8Z,11Z,14Z)-OH(20)); PC(2:0/20:4(6E,8Z,11Z,13E)-2OH(5S,15S)); PC(2:0/20:4(6E,8Z,11Z,14Z)+=O(5)); PC(2:0/20:4(6E,8Z,11Z,14Z)-OH(5S)); PC(2:0/20:4(6Z,8E,10E,14Z)-2OH(5S,12R)); PC(2:0/20:4(7E,9E,11Z,13E)-3OH(5S,6R,15S)); PC(2:0/20:4(8Z,11Z,14Z,17Z)-2OH(5S,6R)); PC(2:0/20:5(5Z,8Z,10E,14Z,17Z)-OH(12)); PC(2:0/20:5(5Z,8Z,11Z,14Z,16E)-OH(18)); PC(2:0/20:5(5Z,8Z,11Z,14Z,16E)-OH(18R)); PC(2:0/20:5(6E,8Z,11Z,14Z,17Z)-OH(5)); PC(2:0/20:5(7Z,9Z,11E,13E,17Z)-3OH(5,6,15)); PC(2:0/22:5(4Z,7Z,10Z,13Z,19Z)-O(16,17)); PC(2:0/22:6(4Z,7Z,10Z,12E,16Z,19Z)-OH(14)); PC(2:0/22:6(4Z,7Z,10Z,13E,15E,19Z)-OH(17)); PC(2:0/22:6(4Z,7Z,11E,13Z,15E,19Z)-2OH(10S,17)); PC(2:0/22:6(4Z,8Z,10Z,13Z,16Z,19Z)-OH(7)); PC(2:0/22:6(5Z,7Z,10Z,13Z,16Z,19Z)-OH(4)); PC(2:0/22:6(5Z,8E,10Z,13Z,15E,19Z)-2OH(7S, 17S)); PC(2:0/5-iso PGF2VI); PC(2:0/6 keto-PGF1alpha); PC(2:0/LTE4); PC(2:0/PGD1); PC(2:0/PGD2); PC(2:0/PGE1); PC(2:0/PGE2); PC(2:0/PGF1alpha); PC(2:0/PGF2alpha); PC(2:0/PGJ2); PC(2:0/TXB2); PC(5-iso PGF2VI/14:0); PC(5-iso PGF2VI/14:1(9Z)); PC(5-iso PGF2VI/15:0); PC(5-iso PGF2VI/16:0); PC(5-iso PGF2VI/16:1(9Z)); PC(5-iso PGF2VI/17:0); PC(5-iso PGF2VI/18:0); PC(5-iso PGF2VI/18:1(11Z)); PC(5-iso PGF2VI/18:1(9Z)); PC(5-iso PGF2VI/18:2(9Z,12Z)); PC(5-iso PGF2VI/18:3(6Z,9Z,12Z)); PC(5-iso PGF2VI/18:3(9Z,12Z,15Z)); PC(5-iso PGF2VI/18:4(6Z,9Z,12Z,15Z)); PC(5-iso PGF2VI/20:0); PC(5-iso PGF2VI/20:1(11Z)); PC(5-iso PGF2VI/20:2(11Z,14Z)); PC(5-iso PGF2VI/20:3(5Z,8Z,11Z)); PC(5-iso PGF2VI/20:3(8Z,11Z,14Z)); PC(5-iso PGF2VI/20:4(5Z,8Z,11Z,14Z)); PC(5-iso PGF2VI/20:4(8Z,11Z,14Z,17Z)); PC(5-iso PGF2VI/20:5(5Z,8Z,11Z,14Z,17Z)); PC(5-iso PGF2VI/22:0); PC(5-iso PGF2VI/22:1(13Z)); PC(5-iso PGF2VI/22:2(13Z,16Z)); PC(5-iso PGF2VI/22:3(10Z,13Z,16Z)); PC(5-iso PGF2VI/22:4(7Z,10Z,13Z,16Z)); PC(5-iso PGF2VI/22:5(4Z,7Z,10Z,13Z,16Z)); PC(5-iso PGF2VI/22:5(7Z,10Z,13Z,16Z,19Z)); PC(5-iso PGF2VI/22:6(4Z,7Z,10Z,13Z,16Z,19Z)); PC(5-iso PGF2VI/24:0); PC(5-iso PGF2VI/24:1(15Z)); PC(5-iso PGF2VI/2:0); PC(5-iso PGF2VI/DiMe(11,3)); PC(5-iso PGF2VI/DiMe(11,5)); PC(5-iso PGF2VI/DiMe(13,5)); PC(5-iso PGF2VI/DiMe(9,3)); PC(5-iso PGF2VI/DiMe(9,5)); PC(5-iso PGF2VI/P-16:0); PC(5-iso PGF2VI/P-18:0); PC(5-iso PGF2VI/P-18:1(11Z)); PC(5-iso PGF2VI/P-18:1(9Z)); PC(6 keto-PGF1alpha/14:0); PC(6 keto-PGF1alpha/14:1(9Z)); PC(6 keto-PGF1alpha/15:0); PC(6 keto-PGF1alpha/16:0); PC(6 keto-PGF1alpha/16:1(9Z)); PC(6 keto-PGF1alpha/17:0); PC(6 keto-PGF1alpha/18:0); PC(6 keto-PGF1alpha/18:1(11Z)); PC(6 keto-PGF1alpha/18:1(9Z)); PC(6 keto-PGF1alpha/18:2(9Z,12Z)); PC(6 keto-PGF1alpha/18:3(6Z,9Z,12Z)); PC(6 keto-PGF1alpha/18:3(9Z,12Z,15Z)); PC(6 keto-PGF1alpha/18:4(6Z,9Z,12Z,15Z)); PC(6 keto-PGF1alpha/20:0); PC(6 keto-PGF1alpha/20:1(11Z)); PC(6 keto-PGF1alpha/20:2(11Z,14Z)); PC(6 keto-PGF1alpha/20:3(5Z,8Z,11Z)); PC(6 keto-PGF1alpha/20:3(8Z,11Z,14Z)); PC(6 keto-PGF1alpha/20:4(5Z,8Z,11Z,14Z)); PC(6 keto-PGF1alpha/20:4(8Z,11Z,14Z,17Z)); PC(6 keto-PGF1alpha/20:5(5Z,8Z,11Z,14Z,17Z)); PC(6 keto-PGF1alpha/22:0); PC(6 keto-PGF1alpha/22:1(13Z)); PC(6 keto-PGF1alpha/22:2(13Z,16Z)); PC(6 keto-PGF1alpha/22:3(10Z,13Z,16Z)); PC(6 keto-PGF1alpha/22:4(7Z,10Z,13Z,16Z)); PC(6 keto-PGF1alpha/22:5(4Z,7Z,10Z,13Z,16Z)); PC(6 keto-PGF1alpha/22:5(7Z,10Z,13Z,16Z,19Z)); PC(6 keto-PGF1alpha/22:6(4Z,7Z,10Z,13Z,16Z,19Z)); PC(6 keto-PGF1alpha/24:0); PC(6 keto-PGF1alpha/24:1(15Z)); PC(6 keto-PGF1alpha/2:0); PC(6 keto-PGF1alpha/DiMe(11,3)); PC(6 keto-PGF1alpha/DiMe(11,5)); PC(6 keto-PGF1alpha/DiMe(13,5)); PC(6 keto-PGF1alpha/DiMe(9,3)); PC(6 keto-PGF1alpha/DiMe(9,5)); PC(6 keto-PGF1alpha/P-16:0); PC(6 keto-PGF1alpha/P-18:0); PC(6 keto-PGF1alpha/P-18:1(11Z)); PC(6 keto-PGF1alpha/P-18:1(9Z)); PC(6:2(3E,5E)/14:2(11E,13E)); PC(DiMe(11,3)/18:1(12Z)-2OH(9,10)); PC(DiMe(11,3)/18:1(12Z)-O(9S,10R)); PC(DiMe(11,3)/18:1(9Z)-O(12,13)); PC(DiMe(11,3)/18:2(10E,12Z)+=O(9)); PC(DiMe(11,3)/18:2(9Z,11E)+=O(13)); PC(DiMe(11,3)/18:3(10,12,15)-OH(9)); PC(DiMe(11,3)/18:3(9,11,15)-OH(13)); PC(DiMe(11,3)/20:3(5Z,11Z,14Z)-O(8,9)); PC(DiMe(11,3)/20:3(5Z,8Z,11Z)-O(14R,15S)); PC(DiMe(11,3)/20:3(5Z,8Z,14Z)-O(11S,12R)); PC(DiMe(11,3)/20:3(6,8,11)-OH(5)); PC(DiMe(11,3)/20:3(8Z,11Z,14Z)-2OH(5,6)); PC(DiMe(11,3)/20:3(8Z,11Z,14Z)-O(5,6)); PC(DiMe(11,3)/20:4(5E,8Z,12Z,14Z)-OH(11R)); PC(DiMe(11,3)/20:4(5Z,7E,11Z,14Z)-OH(9)); PC(DiMe(11,3)/20:4(5Z,8Z,10E,14Z)-OH(12S)); PC(DiMe(11,3)/20:4(5Z,8Z,11Z,13E)+=O(15)); PC(DiMe(11,3)/20:4(5Z,8Z,11Z,13E)-OH(15S)); PC(DiMe(11,3)/20:4(5Z,8Z,11Z,14Z)-OH(16R)); PC(DiMe(11,3)/20:4(5Z,8Z,11Z,14Z)-OH(17)); PC(DiMe(11,3)/20:4(5Z,8Z,11Z,14Z)-OH(18R)); PC(DiMe(11,3)/20:4(5Z,8Z,11Z,14Z)-OH(19S)); PC(DiMe(11,3)/20:4(5Z,8Z,11Z,14Z)-OH(20)); PC(DiMe(11,3)/20:4(6E,8Z,11Z,13E)-2OH(5S,15S)); PC(DiMe(11,3)/20:4(6E,8Z,11Z,14Z)+=O(5)); PC(DiMe(11,3)/20:4(6E,8Z,11Z,14Z)-OH(5S)); PC(DiMe(11,3)/20:4(6Z,8E,10E,14Z)-2OH(5S,12R)); PC(DiMe(11,3)/20:4(7E,9E,11Z,13E)-3OH(5S,6R,15S)); PC(DiMe(11,3)/20:4(8Z,11Z,14Z,17Z)-2OH(5S,6R)); PC(DiMe(11,3)/20:5(5Z,8Z,10E,14Z,17Z)-OH(12)); PC(DiMe(11,3)/20:5(5Z,8Z,11Z,14Z,16E)-OH(18)); PC(DiMe(11,3)/20:5(5Z,8Z,11Z,14Z,16E)-OH(18R)); PC(DiMe(11,3)/20:5(6E,8Z,11Z,14Z,17Z)-OH(5)); PC(DiMe(11,3)/20:5(7Z,9Z,11E,13E,17Z)-3OH(5,6,15)); PC(DiMe(11,3)/22:5(4Z,7Z,10Z,13Z,19Z)-O(16,17)); PC(DiMe(11,3)/22:6(4Z,7Z,10Z,12E,16Z,19Z)-OH(14)); PC(DiMe(11,3)/22:6(4Z,7Z,10Z,13E,15E,19Z)-OH(17)); PC(DiMe(11,3)/22:6(4Z,7Z,11E,13Z,15E,19Z)-2OH(10S,17)); PC(DiMe(11,3)/22:6(4Z,8Z,10Z,13Z,16Z,19Z)-OH(7)); PC(DiMe(11,3)/22:6(5Z,7Z,10Z,13Z,16Z,19Z)-OH(4)); PC(DiMe(11,3)/22:6(5Z,8E,10Z,13Z,15E,19Z)-2OH(7S, 17S)); PC(DiMe(11,3)/5-iso PGF2VI); PC(DiMe(11,3)/6 keto-PGF1alpha); PC(DiMe(11,3)/DiMe(11,3)); PC(DiMe(11,3)/DiMe(11,5)); PC(DiMe(11,3)/DiMe(13,5)); PC(DiMe(11,3)/DiMe(9,3)); PC(DiMe(11,3)/DiMe(9,5)); PC(DiMe(11,3)/LTE4); PC(DiMe(11,3)/MonoMe(11,3))